TRUNC_070 (petemeng/metagenomics-best-practices): phenylacetate degradation I (aerobic)
Organism: an organism or community that the file does not name
42 reactions and 3 genes.

1. Succinyl-CoA:acetyl-CoA C-acyltransferase, EC 2.3.1.16, 2.3.1.9
   CoA + 3-Oxoadipyl-CoA -> Acetyl-CoA + Succinyl-CoA  (cytosol)
   Genes: TRUNC_070__k141_18579_16 or TRUNC_070__k141_56029_11

2. (S)-3-Hydroxybutanoyl-CoA:NAD+ oxidoreductase, EC 1.1.1.35
   NAD + (S)-3-Hydroxybutyryl-CoA <-> H+ + NADH + Acetoacetyl-CoA  (cytosol)
   Genes: TRUNC_070__k141_18579_15

3. 3-Hydroxypropionyl-CoA hydro-lyase, EC 4.2.1.17
   3-Hydroxypropanoyl-CoA <-> H2O + Acrylyl-CoA  (cytosol)
   Genes: TRUNC_070__k141_18579_15

4. 3-Hydroxyisopentyl-CoA hydro-lyase, EC 4.2.1.17
   3-Hydroxyisovaleryl-CoA <-> H+ + H2O + Dimethylacryloyl-CoA  (cytosol)
   Genes: TRUNC_070__k141_18579_15

5. (S)-3-Hydroxydodecanoyl-CoA hydro-lyase, EC 4.2.1.17
   (S)-3-Hydroxydodecanoyl-CoA <-> H2O + (2E)-Dodecenoyl-CoA  (cytosol)
   Genes: TRUNC_070__k141_18579_15

6. (2S,3S)-3-Hydroxy-2-methylbutanoyl-CoA hydro-liase, EC 4.2.1.17
   2-methyl-3-hydroxy-butyryl-CoA <-> H2O + Tiglyl-CoA  (cytosol)
   Genes: TRUNC_070__k141_18579_15

7. Enoyl-CoA-hydratase-1, EC 4.2.1.17
   H+ + H2O + Tiglyl-CoA <-> 3-Hydroxy-2-methyl-butyryl-CoA  (cytosol)
   Genes: TRUNC_070__k141_18579_15

8. (S)-3-Hydroxyisobutyryl-CoA hydro-lyase, EC 4.2.1.17
   H2O + Methacrylyl-CoA <-> (S)-3-Hydroxyisobutyryl-CoA  (cytosol)
   Genes: TRUNC_070__k141_18579_15

9. (S)-3-Hydroxyhexadecanoyl-CoA:NAD+ oxidoreductase, EC 1.1.1.35
   NAD + (S)-3-Hydroxyhexadecanoyl-CoA <-> H+ + NADH + 3-Oxopalmitoyl-CoA  (cytosol)
   Genes: TRUNC_070__k141_18579_15

10. (S)-3-Hydroxyhexadecanoyl-CoA hydro-lyase, EC 4.2.1.17
   (S)-3-Hydroxyhexadecanoyl-CoA <-> H2O + (2E)-Hexadecenoyl-CoA  (cytosol)
   Genes: TRUNC_070__k141_18579_15

11. (S)-3-Hydroxydodecanoyl-CoA:NAD+ oxidoreductase, EC 1.1.1.35
   NAD + (S)-3-Hydroxydodecanoyl-CoA <-> H+ + NADH + 3-Oxododecanoyl-CoA  (cytosol)
   Genes: TRUNC_070__k141_18579_15

12. (S)-Hydroxydecanoyl-CoA:NAD+ oxidoreductase, EC 1.1.1.35
   NAD + (S)-Hydroxydecanoyl-CoA <-> H+ + NADH + 3-Oxodecanoyl-CoA  (cytosol)
   Genes: TRUNC_070__k141_18579_15

13. (S)-Hydroxydecanoyl-CoA hydro-lyase, EC 4.2.1.17
   (S)-Hydroxydecanoyl-CoA <-> H2O + (2E)-Decenoyl-CoA  (cytosol)
   Genes: TRUNC_070__k141_18579_15

14. (S)-Hydroxyoctanoyl-CoA:NAD+ oxidoreductase, EC 1.1.1.35
   NAD + (S)-Hydroxyoctanoyl-CoA <-> H+ + NADH + 3-Oxooctanoyl-CoA  (cytosol)
   Genes: TRUNC_070__k141_18579_15

15. (S)-Hydroxyoctanoyl-CoA hydro-lyase, EC 4.2.1.17
   (S)-Hydroxyoctanoyl-CoA <-> H2O + (2E)-Octenoyl-CoA  (cytosol)
   Genes: TRUNC_070__k141_18579_15

16. (S)-Hydroxyhexanoyl-CoA:NAD+ oxidoreductase, EC 1.1.1.35
   NAD + (S)-Hydroxyhexanoyl-CoA <-> H+ + NADH + 3-Oxohexanoyl-CoA  (cytosol)
   Genes: TRUNC_070__k141_18579_15

17. (S)-Hydroxyhexanoyl-CoA hydro-lyase, EC 4.2.1.17
   (S)-Hydroxyhexanoyl-CoA <-> H2O + (2E)-Hexenoyl-CoA  (cytosol)
   Genes: TRUNC_070__k141_18579_15

18. 3alpha,7alpha,24-trihydroxy-5beta-cholestanoyl-CoA:NAD+ oxidoreductase, EC 1.1.1.35
   NAD + 3alpha,7alpha,24-Trihydroxy-5beta-cholestanoyl-CoA <-> H+ + NADH + 3alpha,7alpha-Dihydroxy-5beta-24-oxocholestanoyl-CoA  (cytosol)
   Genes: TRUNC_070__k141_18579_15

19. 3alpha,7alpha,12alpha,24-tetrahydroxy-5beta-cholestanoyl-CoA:NAD+ oxidoreductase, EC 1.1.1.35
   NAD + 3alpha,7alpha,12alpha,24-Tetrahydroxy-5beta-cholestanoyl-CoA <-> H+ + NADH + 3alpha,7alpha,12alpha-Trihydroxy-5beta-24-oxocholestanoyl-CoA  (cytosol)
   Genes: TRUNC_070__k141_18579_15

20. 3alpha,7alpha,12alpha,24-tetrahydroxy-5beta-cholestanoyl-CoA:NAD+ oxidoreductase, EC 1.1.1.35
   NAD + (24R,25R)-3alpha,7alpha,12alpha,24-Tetrahydroxy-5beta-cholestan-26- oyl-CoA <-> H+ + NADH + 3alpha,7alpha,12alpha-Trihydroxy-5beta-24-oxocholestanoyl-CoA  (cytosol)
   Genes: TRUNC_070__k141_18579_15

21. (3S)-3-Hydroxyacyl-CoA:NAD+ oxidoreductase, EC 1.1.1.35
   NAD + (Hydroxymethylphenyl)succinyl-CoA <-> H+ + NADH + Benzoylsuccinyl-CoA  (cytosol)
   Genes: TRUNC_070__k141_18579_15

22. cis-2-Methyl-5-isopropylhexa-2,5-dienoyl-CoA hydro-lyase, EC 4.2.1.17
   H2O + cis-2-Methyl-5-isopropylhexa-2,5-dienoyl-CoA <-> 3-Hydroxy-2,6-dimethyl-5-methylene-heptanoyl-CoA  (cytosol)
   Genes: TRUNC_070__k141_18579_15

23. trans-2-Methyl-5-isopropylhexa-2,5-dienoyl-CoA hydro-lyase, EC 4.2.1.17
   H2O + trans-2-Methyl-5-isopropylhexa-2,5-dienoyl-CoA <-> 3-Hydroxy-2,6-dimethyl-5-methylene-heptanoyl-CoA  (cytosol)
   Genes: TRUNC_070__k141_18579_15

24. (S)-3-hydroxyacyl-CoA:NAD+ oxidoreductase, EC 1.1.1.35
   H+ + NADH + 3-Oxoadipyl-CoA -> NAD + (3S)-3-Hydroxyadipyl-CoA  (cytosol)
   Genes: TRUNC_070__k141_18579_15

25. (3S)-3-hydroxyacyl-CoA hydro-lyase, EC 4.2.1.17
   H2O + 5-Carboxy-2-pentenoyl-CoA <-> H+ + (3S)-3-Hydroxyadipyl-CoA  (cytosol)
   Genes: TRUNC_070__k141_18579_15

26. (3S)-3-Hydroxyacyl-CoA:NAD+ oxidoreductase, EC 1.1.1.35
   NAD + (S)-3-Hydroxyacyl-CoA <-> H+ + NADH + 3-Oxoacyl-CoA  (cytosol)
   Genes: TRUNC_070__k141_18579_15

27. (3S)-3-Hydroxyacyl-CoA hydro-lyase, EC 4.2.1.17
   (S)-3-Hydroxyacyl-CoA <-> H2O + trans-2-Enoyl-CoA  (cytosol)
   Genes: TRUNC_070__k141_18579_15

28. (3R)-3-Hydroxyacyl-CoA hydro-lyase, EC 4.2.1.17
   (R)-3-Hydroxyacyl-CoA <-> H2O + cis-2,3-Dehydroacyl-CoA  (cytosol)
   Genes: TRUNC_070__k141_18579_15

29. (S)-3-Hydroxytetradecanoyl-CoA:NAD+ oxidoreductase, EC 1.1.1.35
   H+ + NADH + 3-Oxotetradecanoyl-CoA -> NAD + (S)-3-Hydroxytetradecanoyl-CoA  (cytosol)
   Genes: TRUNC_070__k141_18579_15

30. (S)-3-Hydroxytetradecanoyl-CoA hydro-lyase, EC 4.2.1.17
   (S)-3-Hydroxytetradecanoyl-CoA <-> H2O + (2E)-Tetradecenoyl-CoA  (cytosol)
   Genes: TRUNC_070__k141_18579_15

31. rxn07679, EC 4.2.1.17
   3-Hydroxy-OPC8-CoA <-> H2O + trans-2-Enoyl-OPC8-CoA  (cytosol)
   Genes: TRUNC_070__k141_18579_15

32. rxn07680, EC 1.1.1.35
   NAD + 3-Hydroxy-OPC8-CoA <-> H+ + NADH + 3-Oxo-OPC8-CoA  (cytosol)
   Genes: TRUNC_070__k141_18579_15

33. rxn07683, EC 4.2.1.17
   3-Hydroxy-OPC6-CoA <-> H2O + trans-2-Enoyl-OPC6-CoA  (cytosol)
   Genes: TRUNC_070__k141_18579_15

34. rxn07684, EC 1.1.1.35
   NAD + 3-Hydroxy-OPC6-CoA <-> H+ + NADH + 3-Oxo-OPC6-CoA  (cytosol)
   Genes: TRUNC_070__k141_18579_15

35. rxn07687, EC 4.2.1.17
   3-Hydroxy-OPC4-CoA <-> H2O + trans-2-Enoyl-OPC4-CoA  (cytosol)
   Genes: TRUNC_070__k141_18579_15

36. rxn07688, EC 1.1.1.35
   NAD + 3-Hydroxy-OPC4-CoA <-> H+ + NADH + 3-Oxo-OPC4-CoA  (cytosol)
   Genes: TRUNC_070__k141_18579_15

37. 3-hydroxy-5-methylhex-4-enoyl-CoA hydro-lyase, EC 4.2.1.17
   H2O + (2E)-5-Methylhexa-2,4-dienoyl-CoA <-> 3-Hydroxy-5-methylhex-4-enoyl-CoA  (cytosol)
   Genes: TRUNC_070__k141_18579_15

38. 3-hydroxy-5-methylhex-4-enoyl-CoA:NAD+ oxidoreductase, EC 1.1.1.35
   NAD + 3-Hydroxy-5-methylhex-4-enoyl-CoA <-> H+ + NADH + 5-Methyl-3-oxo-4-hexenoyl-CoA  (cytosol)
   Genes: TRUNC_070__k141_18579_15

39. 3-hydroxyacyl-CoA dehydratase (3-hydroxyoctadecanoyl-CoA), EC 4.2.1.17
   (S)-3-Hydroxyoctadecanoyl-CoA <-> H2O + (2E)-Octadecenoyl-CoA  (cytosol)
   Genes: TRUNC_070__k141_18579_15

40. 3-hydroxyacyl-CoA dehydrogenase (3-oxooctadecanoyl-CoA), EC 1.1.1.35
   NAD + (S)-3-Hydroxyoctadecanoyl-CoA -> H+ + NADH + 3-Oxostearoyl-CoA  (cytosol)
   Genes: TRUNC_070__k141_18579_15

41. Enoyl-CoA hydratase, EC 4.2.1.17
   H+ + H2O + Methacrylyl-CoA <-> 3-Hydroxyisobutyryl-CoA  (cytosol)
   Genes: TRUNC_070__k141_18579_15

42. 3-Hydroxy-2-methylpropanoate:NAD+ oxidoreductase, EC 1.1.1.35
   NAD + (2R)-3-hydroxy-2-methylpropanoate <-> H+ + NADH + (2S)-2-methyl-3-oxopropanoate  (cytosol)
   Genes: TRUNC_070__k141_18579_15

Genes: TRUNC_070__k141_18579_16, TRUNC_070__k141_56029_11, TRUNC_070__k141_18579_15